One subsystem of faecalibacterium_taiwanense (brovolia/bacmodel), a genome-scale metabolic model of Faecalibacterium taiwanense: 5 reactions and 7 genes.

reaction | equation | compartment | EC | gene rule | PMID
glutamine synthetase, putative | ATP + NH3 + Undecaprenyl-diphospho-N-acetylmuramoyl-(N-acetylglucosamine)-L-alanyl-D-glutamyl-L-lysyl-D-alanyl-D-alanine => Phosphate + H+ + ADP + Undecaprenyl-diphospho-N-acetylmuramoyl-(N-acetylglucosamine)-L-alanyl-D-glutaminyl-L-lysyl-D-alanyl-D-alanine | cytosol | 6.3.1.2 | scaffold3_size318724_296 or scaffold3_size318724_297 | -
glutamine synthetase, putative | ATP + NH3 + Undecaprenyl-diphospho-N-acetylmuramoyl--N-acetylglucosamine-L-ala-D-glu-meso-2-6-diaminopimeloyl-D-ala-D-ala => Phosphate + H+ + ADP + Undecaprenyl-diphospho-N-acetylmuramoyl-(N-acetylglucosamine)-L-alanyl-D-glutaminyl-meso-2,6-diaminopimeloyl-D-alanyl-D-alanine | cytosol | 6.3.1.2 | scaffold3_size318724_296 or scaffold3_size318724_297 | -
L-Glutamate:NADP+ oxidoreductase (deaminating) | H2O + NADP + L-Glutamate <=> H+ + NADPH + 2-Oxoglutarate + NH3 | cytosol | 1.4.1.3, 1.4.1.4 | ((scaffold3_size318724_45 or scaffold5_size311984_34 or scaffold7_size177181_83) and scaffold3_size318724_46) or scaffold3_size318724_48 | -
L-Glutamate:ferredoxin oxidoreductase (transaminating) | 2 H+ + 2-Oxoglutarate + L-Glutamine + 2 Reducedferredoxin => 2 L-Glutamate + 2 Oxidizedferredoxin | cytosol | 1.4.7.1 | scaffold3_size318724_46 | -
L-Glutamate:ammonia ligase (ADP-forming) | ATP + L-Glutamate + NH3 => Phosphate + H+ + ADP + L-Glutamine | cytosol | 6.3.1.2 | scaffold3_size318724_296 or scaffold3_size318724_297 | -

Subsystem: ammonia assimilation cycle II